One subsystem of iMM904 (cselig/COBRApy_tools), a genome-scale metabolic model of Saccharomyces cerevisiae S288C: 19 reactions and 10 genes.

1. 2 aceto 2 hydroxybutanoate synthase mitochondrial, EC 4.1.3.18
   2 Oxobutanoate + H + Pyruvate => S 2 Aceto 2 hydroxybutanoate + CO2  (mitochondria)
   Genes: ILV6 [YCL009C] and ILV2 [YMR108W]

2. ketol acid reductoisomerase 2 Aceto 2 hydroxybutanoate mitochondrial, EC 1.1.1.86
   S 2 Aceto 2 hydroxybutanoate + H + Nicotinamide adenine dinucleotide phosphate reduced => R 2 3 Dihydroxy 3 methylpentanoate + NADP+  (mitochondria)
   Genes: ILV5 [YLR355C]

3. dihydroxy acid dehydratase 2 3 dihydroxy 3 methylpentanoate mitochondrial, EC 4.2.1.9
   R 2 3 Dihydroxy 3 methylpentanoate => S 3 Methyl 2 oxopentanoate + H2O  (mitochondria)
   Genes: ILV3 [YJR016C]

4. isoleucine transaminase mitochondrial, EC 2.6.1.42
   2 Oxoglutarate + L Isoleucine <=> S 3 Methyl 2 oxopentanoate + L Glutamate  (mitochondria)
   Genes: BAT1 [YHR208W]

5. leucine transaminase mitochondrial, EC 2.6.1.6
   2 Oxoglutarate + L Leucine <=> 4 Methyl 2 oxopentanoate + L Glutamate  (mitochondria)
   Genes: BAT1 [YHR208W]

6. acetolactate synthase mitochondrial, EC 4.1.3.18
   H + 2 Pyruvate => S 2 Acetolactate + CO2  (mitochondria)
   Genes: ILV6 [YCL009C] and ILV2 [YMR108W]

7. acetohydroxy acid isomeroreductase mitochondrial, EC 1.1.1.86
   S 2 Acetolactate + H + Nicotinamide adenine dinucleotide phosphate reduced => R 2 3 Dihydroxy 3 methylbutanoate + NADP+  (mitochondria)
   Genes: ILV5 [YLR355C]

8. dihydroxy acid dehydratase 2 3 dihydroxy 3 methylbutanoate mitochondrial, EC 4.2.1.9
   R 2 3 Dihydroxy 3 methylbutanoate => 3 Methyl 2 oxobutanoate + H2O  (mitochondria)
   Genes: ILV3 [YJR016C]

9. 2 isopropylmalate synthase mitochondrial, EC 4.1.3.12
   3 Methyl 2 oxobutanoate + Acetyl CoA + H2O => 3 Carboxy 3 hydroxy 4 methylpentanoate + CoA + H  (mitochondria)
   Genes: LEU4 [YNL104C]

10. isoleucine transaminase, EC 2.6.1.42
   2 Oxoglutarate + L Isoleucine <=> S 3 Methyl 2 oxopentanoate + L Glutamate  (cytosol)
   Genes: BAT2 [YJR148W]

11. leucine transaminase, EC 2.6.1.6
   2 Oxoglutarate + L Leucine <=> 4 Methyl 2 oxopentanoate + L Glutamate  (cytosol)
   Genes: BAT2 [YJR148W]

12. valine transaminase, EC 2.6.1.42
   2 Oxoglutarate + L Valine <=> 3 Methyl 2 oxobutanoate + L Glutamate  (cytosol)
   Genes: BAT2 [YJR148W]

13. 2 isopropylmalate synthase, EC 4.1.3.12
   3 Methyl 2 oxobutanoate + Acetyl CoA + H2O => 3 Carboxy 3 hydroxy 4 methylpentanoate + CoA + H  (cytosol)
   Genes: LEU9 [YOR108W] or LEU4 [YNL104C]

14. 2 isopropylmalate hydratase, EC 4.2.1.33
   2 Isopropylmaleate + H2O <=> 3 Carboxy 3 hydroxy 4 methylpentanoate  (cytosol)
   Genes: LEU1 [YGL009C]

15. 3 isopropylmalate dehydrogenase, EC 1.1.1.85
   3 Carboxy 2 hydroxy 4 methylpentanoate + NAD+ => 3 Carboxy 4 methyl 2 oxopentanoate + H + Nicotinamide adenine dinucleotide reduced  (cytosol)
   Genes: LEU2 [YCL018W]

16. 2 Oxo 4 methyl 3 carboxypentanoate decarboxylation, EC 1.1.1.85
   3 Carboxy 4 methyl 2 oxopentanoate + H => 4 Methyl 2 oxopentanoate + CO2  (cytosol)
   Genes: BAT2 [YJR148W]

17. 3 isopropylmalate dehydratase, EC 4.2.1.33
   3 Carboxy 2 hydroxy 4 methylpentanoate <=> 2 Isopropylmaleate + H2O  (cytosol)
   Genes: LEU1 [YGL009C]

18. 2 oxo 4 methyl 3 carboxypentanoate decarboxylation, EC 1.1.1.85
   3 Carboxy 4 methyl 2 oxopentanoate + H => 4 Methyl 2 oxopentanoate + CO2  (mitochondria)
   Genes: BAT1 [YHR208W]

19. valine transaminase mitochondiral, EC 2.6.1.42
   2 Oxoglutarate + L Valine => 3 Methyl 2 oxobutanoate + L Glutamate  (mitochondria)
   Genes: BAT1 [YHR208W]

Genes: ILV6, ILV2, ILV3, BAT2, BAT1, LEU2, LEU1, LEU9, LEU4, ILV5

Subsystem: Valine  Leucine  and Isoleucine Metabolism